Fatty acid oxidation in Enterococcus faecium LCT EF90
Subsystem of AGORA2 Enterococcus faecium LCT EF90, a genome-scale metabolic model of Enterococcus faecium LCT EF90, version 2.01. It holds 3 reactions and 6 genes.

1. O-Acylcarnitine acylhydrolase (ACAH)
   Water + O-Acylcarnitine <-> R total + L-Carnitine + proton  (cytosol)
   Genes: WP_002335468.1 or W75_RS0107465

2. Acetyl Coenzyme A Acp Transacylase (ACOATA), EC 2.3.1.38
   acyl carrier protein + Acetyl-CoA <-> Acetyl-ACP + Coenzyme A  (cytosol)
   Genes: W75_RS0110975 and W75_RS0110955
   MetaNetX MNXR35617

3. Palmitoyl-CoA:retinol O-acyltransferase (PCOAAT)
   O2 + Palmitoyl-CoA (n-C16:0CoA) + All-trans-Retinol -> Retinyl Palmitate + Coenzyme A + Water  (cytosol)
   Genes: WP_002291445.1 or W75_RS0102410